Organism: Mus musculus
Category: Metabolic
Propagated by homology from PW035688

Summary
A triglyceride (TG, triacylglycerol, TAG, or triacylglyceride) is an ester derived from glycerol and three fatty acids. Triglycerides are the main constituents of body fat in humans and other animals, as well as vegetable fat. They are also present in the blood to enable the bidirectional transference of adipose fat and blood glucose from the liver, and are a major component of human skin oils. (Wikipedia) De novo biosynthesis of triglycerides is also known as the phosphatidic acid pathway, and it is mainly associated with the liver and adipose tissue. All membrane-localized enzymes are coloured dark green in the image. First, dihydroxyacetone phosphate (or glycerone phosphate) from glycolysis is used by the cytosolic enzyme glycerol-3-phosphate dehydrogenase [NAD(+)] to synthesize sn-glycerol 3-phosphate. Second, the mitochondrial outer membrane enzyme glycerol-3-phosphate acyltransferase esterifies an acyl-group to the sn-1 position of sn-glycerol 3-phosphate to form 1-acyl-sn-glycerol 3-phosphate (lysophosphatidic acid or LPA). The next three steps are localized to the endoplasmic reticulum membrane. The enzyme 1-acyl-sn-glycerol-3-phosphate acyltransferase converts LPA into phosphatidic acid (1,2-diacyl-sn-glycerol 3-phosphate) by esterifying an acyl-group to the sn-2 position of the glycerol backbone. Next, magnesium-dependent phosphatidate phosphatase catalyzes the conversion of phosphatidic acid into diacylglycerol. Last, the enzyme diacylglycerol O-acyltransferase synthesizes triacylglycerol from diacylglycerol and a fatty acyl-CoA.

Pathway: De Novo Triacylglycerol Biosynthesis TG(20:2(11Z,14Z)/22:4(7Z,10Z,13Z,16Z)/20:2(11Z,14Z)) (PW142873)